Paracoccus_denitrificans_strain_DSM_413_SEED_model (Riemer1818/cattlelyst_models_2021): Riboflavin metabolism
Organism: Paracoccus denitrificans
9 reactions and 11 genes.
The model file names no subsystems; reactions are grouped by the subsystem or pathway that their identifiers have in BiGG, VMH, KEGG or MetaCyc, so a group may be only a fragment of its pathway.

reaction | equation | compartment | EC | gene rule | PMID
D ribulose 5 phosphate formate lyase L 3 4 dihydroxybutan 2 one 4 phosphate forming | D-Ribulose5-phosphate -> Formate + H+ + 3-4-dihydroxy-2-butanone4-phosphate | cytosol_0 | 4.1.99.12 | (fig|266.10.peg.2928 or fig|266.10.peg.1693) and (fig|266.10.peg.5154 or fig|266.10.peg.1693) | -
5 amino 6 D ribitylaminouracil butanedionetransferase | 4--1-D-Ribitylamino-5-aminouracil + 3-4-dihydroxy-2-butanone4-phosphate <-> 2 H2O + Phosphate + H+ + 6-7-Dimethyl-8--1-D-ribityllumazine | cytosol_0 | 2.5.1.78 | fig|266.10.peg.1694 | -
6 7 Dimethyl 8 1 D ribityllumazine 6 7 dimethyl 8 1 D ribityllumazine 2 3 butanediyltransferase | H+ + 2 6-7-Dimethyl-8--1-D-ribityllumazine -> Riboflavin + 4--1-D-Ribitylamino-5-aminouracil | cytosol_0 | 2.5.1.9 | fig|266.10.peg.1691 | -
ATP:riboflavin 5'-phosphotransferase | ATP + Riboflavin <-> ADP + FMN + H+ | cytosol_0 | 2.7.1.26 | fig|266.10.peg.2864 and fig|266.10.peg.2864 | -
ATP:FMN adenylyltransferase | ATP + FMN -> PPi + FAD | cytosol_0 | 2.7.7.2 | fig|266.10.peg.2864 and fig|266.10.peg.2864 | -
GTP 7 8 8 9 dihydrolase diphosphate forming | 3 H2O + GTP -> PPi + Formate + 3 H+ + 2,5-Diamino-6-(5'-phosphoribosylamino)-4-pyrimidineone | cytosol_0 | 3.5.4.25 | fig|266.10.peg.5154 or fig|266.10.peg.1693 | -
2 5 Diamino 6 hydroxy 4 5 phosphoribosylamino pyrimidine 2 aminohydrolase | H2O + H+ + 2,5-Diamino-6-(5'-phosphoribosylamino)-4-pyrimidineone -> NH3 + 5-Amino-6--5-phosphoribosylaminouracil | cytosol_0 | 3.5.4.26 | (fig|266.10.peg.1687 and (fig|266.10.peg.1905 or fig|266.10.peg.1687)) or (fig|266.10.peg.1987 or fig|266.10.peg.3423 or fig|266.10.peg.3432) | -
5-amino-6-(5-phosphoribitylamino)uracil:NADP+ 1'-oxidoreductase | NADP + 5-Amino-6--5-phosphoribitylaminouracil <-> NADPH + H+ + 5-Amino-6--5-phosphoribosylaminouracil | cytosol_0 | 1.1.1.193 | fig|266.10.peg.1687 or fig|266.10.peg.1687 | -
pyrimidine phosphatase | H2O + 5-Amino-6--5-phosphoribitylaminouracil -> 4--1-D-Ribitylamino-5-aminouracil + Phosphate | cytosol_0 | 3.1.3.-, 3.1.3.104 | unknown gene | -

Genes: fig|266.10.peg.2928, fig|266.10.peg.1693, fig|266.10.peg.5154, fig|266.10.peg.2864, fig|266.10.peg.1694, fig|266.10.peg.1691, fig|266.10.peg.1687, fig|266.10.peg.1905, fig|266.10.peg.1987, fig|266.10.peg.3423, fig|266.10.peg.3432